Zeatin biosynthesis in Chlamydia psittaci WC
Subsystem of Path2Models BMID000000142557, a genome-scale metabolic model of Chlamydia psittaci WC. It holds 1 reaction and 1 gene.
The model assigns no subsystems; reactions are grouped by the KEGG pathway of their KEGG reaction, so a group may be only a fragment of its pathway. Arrows are two-way because the pipeline did not curate directions.

reaction | equation | compartment | EC | gene rule | PMID
MNXR59223_i: delta2-isopentenyl-diphosphate:tRNA isopentenyltransferase | Dimethylallyl diphosphate + polynucleotide <-> diphosphate(3-) + tRNA containing 6-isopentenyladenosine | intracellular | 2.5.1.75, 2.5.1.8 | B603_0916 | -